Metabolic pathways - Pseudomonas hefeiensis (part 7 of 9)
KEGG pathway phef01100
Organism: Pseudomonas hefeiensis (Prokaryotes > Bacteria > other Gammaproteobacteria > Pseudomonas)
Derived from the reference map by orthology, which does not show that the pathway is active here.

## Further reactions
  Ammonia <=> Hydroxylamine. Ammonia + NAD+ + H2O <=> Hydroxylamine + NADH + H+ (R00143, EC 1.7.99.1). Catalysed by nitrite reductase (NO-forming) / hydroxylamine reductase: nirS.
  Ammonia <=> Carbamoyl phosphate. ATP + Ammonia + HCO3- <=> ADP + Carbamoyl phosphate + H2O (R00150, EC 2.7.2.2). Catalysed by carbamate kinase: arcC (PSH57_22445).
  alpha-Aminopropiononitrile <=> Alanine. alpha-Aminopropiononitrile + 2 H2O <=> Alanine + Ammonia (R03542, EC 3.5.5.1). Catalysed by nitrilase: PSH57_15140.
  gamma-Amino-gamma-cyanobutanoate <=> Glutamate. gamma-Amino-gamma-cyanobutanoate + 2 H2O <=> Glutamate + Ammonia (R01887, EC 3.5.5.1). Catalysed by nitrilase: PSH57_15140.
  Oxaloacetate <=> Pyruvate. Oxaloacetate <=> Pyruvate + CO2 (R00217, EC 4.1.1.112). Catalysed by oxaloacetate decarboxylase: PSH57_09850.
  Acetate <=> Acetyl adenylate. ATP + Acetate <=> Diphosphate + Acetyl adenylate (R00316, EC 6.2.1.1). Catalysed by acetyl-CoA synthetase: acs.
  Acetyl adenylate <=> Acetyl-CoA. Acetyl adenylate + CoA <=> AMP + Acetyl-CoA (R00236, EC 6.2.1.1). Catalysed by acetyl-CoA synthetase: acs.
  Acetaldehyde <=> Acetate. Acetaldehyde + NADP+ + H2O <=> Acetate + NADPH + H+ (R00711, EC 1.2.1.-). Catalysed by aldehyde dehydrogenase: PSH57_03445, PSH57_16000.
  Acetaldehyde <=> Phosphonoacetaldehyde. Phosphonoacetaldehyde + H2O <=> Acetaldehyde + Orthophosphate (R00747, EC 3.11.1.1). Catalysed by phosphonoacetaldehyde hydrolase: PSH57_00110.
  Pyruvate <=> Acetyl-CoA. Pyruvate + CoA + NAD+ <=> Acetyl-CoA + CO2 + NADH + H+ (R00209, EC 1.2.1.104). Catalysed by pyruvate dehydrogenase E1 component: aceE (PSH57_02530), mdeB (PSH57_03795); dihydrolipoyl dehydrogenase: lpdA; pyruvate dehydrogenase E2 component (dihydrolipoyllysine-residue acetyltransferase): aceF (PSH57_02525), PSH57_16220.
  Pyruvate <=> (R)-Lactate. (R)-Lactate + Acceptor <=> Pyruvate + Reduced acceptor (R00297, EC 1.1.99.6). Catalysed by D-lactate dehydrogenase: PSH57_03950.
  Pyruvate <=> (R)-Lactate. (R)-Lactate + NAD+ <=> Pyruvate + NADH + H+ (R00704, EC 1.1.1.28). Catalysed by D-lactate dehydrogenase: PSH57_06960.
  Pyruvate <=> L-Cysteine. L-Cysteine + H2O <=> Hydrogen sulfide + Pyruvate + Ammonia (R00782, EC 4.4.1.13). Catalysed by cysteine-S-conjugate beta-lyase: PSH57_14525.
  L-Cystine <=> Thiocysteine. L-Cystine + H2O <=> Pyruvate + Ammonia + Thiocysteine (R02408, EC 4.4.1.13). Catalysed by cysteine-S-conjugate beta-lyase: PSH57_14525.
  L-Cysteate <=> 3-Sulfopyruvate. L-Cysteate + 2-Oxoglutarate <=> 3-Sulfopyruvate + L-Glutamate (R02433, EC 2.6.1.1). Catalysed by aspartate aminotransferase: PSH57_21045.
  D-Alanine <=> D-Alanyl-D-alanine. ATP + 2 D-Alanine <=> ADP + Orthophosphate + D-Alanyl-D-alanine (R01150, EC 6.3.2.4). Catalysed by D-alanine-D-alanine ligase: PSH57_05070.
  Pyruvate <=> Mercaptopyruvate. Mercaptopyruvate + Thioredoxin <=> Hydrogen sulfide + Pyruvate + Thioredoxin disulfide (R03105, EC 2.8.1.2). Catalysed by thiosulfate/3-mercaptopyruvate sulfurtransferase: rhdA (PSH57_02740), PSH57_27210.
  D-Cysteine <=> Pyruvate. D-Cysteine + H2O <=> Hydrogen sulfide + Ammonia + Pyruvate (R01874, EC 4.4.1.15). Catalysed by D-cysteine desulfhydrase: PSH57_01430.
  Pyruvate <=> Acetate. Pyruvate + Ubiquinone + H2O <=> Acetate + Ubiquinol + CO2 (R03145, EC 1.2.5.1). Catalysed by pyruvate dehydrogenase (quinone): PSH57_16300.
  3-Sulfinylpyruvate <=> 3-Sulfino-L-alanine. 3-Sulfino-L-alanine + 2-Oxoglutarate <=> 3-Sulfinylpyruvate + L-Glutamate (R02619, EC 2.6.1.1). Catalysed by aspartate aminotransferase: PSH57_21045.
  L-Cysteine + [Enzyme]-cysteine <=> [Enzyme]-S-sulfanylcysteine. [Enzyme]-cysteine + L-Cysteine <=> [Enzyme]-S-sulfanylcysteine + L-Alanine (R07460, EC 2.8.1.7). Catalysed by cysteine desulfurase: PSH57_23645.
  Mercaptopyruvate <=> L-Cysteine. L-Cysteine + 2-Oxoglutarate <=> Mercaptopyruvate + Glutamate (R00896, EC 2.6.1.1). Catalysed by aspartate aminotransferase: PSH57_21045.
  Phosphoenolpyruvate <=> Pyruvate. Nucleoside triphosphate + Pyruvate <=> NDP + Phosphoenolpyruvate (R02320, EC 2.7.1.40). Catalysed by pyruvate kinase: pyk.
  Oxaloacetate <=> L-Aspartate. L-Aspartate + H2O + Oxygen <=> Oxaloacetate + Ammonia + Hydrogen peroxide (R00357, EC 1.4.3.16). Catalysed by L-aspartate oxidase: nadB.
  Glyoxylate <=> Glycolate. Glycolate + NAD+ <=> Glyoxylate + NADH + H+ (R00717, EC 1.1.1.29). Catalysed by glycerate dehydrogenase: PSH57_23920.
  2-Oxoglutarate <=> Succinyl-CoA. 2-Oxoglutarate + CoA + NAD+ <=> Succinyl-CoA + CO2 + NADH + H+ (R08549, EC 1.2.1.105). Catalysed by 2-oxoglutarate dehydrogenase E1 component: PSH57_07620; dihydrolipoyl dehydrogenase: lpdA; 2-oxoglutarate dehydrogenase E2 component (dihydrolipoamide succinyltransferase): odhB.
  D-Glutamate <=> D-Glutamine. D-Glutamine + H2O <=> D-Glutamate + Ammonia (R01579, EC 3.5.1.2). Catalysed by glutaminase: glsB.
  5'-S-Methyl-5'-thioinosine <=> S-Methyl-5-thio-D-ribose 1-phosphate. 5'-S-Methyl-5'-thioinosine + Orthophosphate <=> Hypoxanthine + S-Methyl-5-thio-D-ribose 1-phosphate (R09668, EC 2.4.2.44). Catalysed by 5'-methylthioinosine phosphorylase: PSH57_09095.
  Succinate semialdehyde <=> 2,4-Dihydroxyhept-2-enedioate. Succinate semialdehyde + Pyruvate <=> 2,4-Dihydroxyhept-2-enedioate (R01647, EC 4.1.2.52). Catalysed by 4-hydroxy-2-oxoheptanedioate aldolase: PSH57_14645, hpaI (PSH57_18360).
  2-Hydroxy-2,4-pentadienoate <=> 2-Hydroxy-6-oxonona-2,4-diene-1,9-dioate. 2-Hydroxy-2,4-pentadienoate + Succinate <=> 2-Hydroxy-6-oxonona-2,4-diene-1,9-dioate + H2O (R02603, EC 3.7.1.14). Catalysed by 2-hydroxy-6-oxonona-2,4-dienedioate hydrolase: PSH57_11105.
  2-Methylpropanoyl-CoA <=> 2-Methylprop-2-enoyl-CoA. 2-Methylpropanoyl-CoA + Acceptor <=> 2-Methylprop-2-enoyl-CoA + Reduced acceptor (R02661, EC 1.3.8.1, 1.3.8.7). Catalysed by butyryl-CoA dehydrogenase: PSH57_14785; acyl-CoA dehydrogenase: PSH57_09845.
  2-Methylprop-2-enoyl-CoA <=> (S)-3-Hydroxyisobutyryl-CoA. 2-Methylprop-2-enoyl-CoA + H2O <=> (S)-3-Hydroxyisobutyryl-CoA (R04224, EC 4.2.1.17). Catalysed by enoyl-CoA hydratase: PSH57_14780; 3-hydroxyacyl-CoA dehydrogenase / enoyl-CoA hydratase / 3-hydroxybutyryl-CoA epimerase: PSH57_08275; 3-hydroxyacyl-CoA dehydrogenase / enoyl-CoA hydratase / 3-hydroxybutyryl-CoA epimerase / enoyl-CoA isomerase: fadB.
  (S)-3-Hydroxyisobutyrate <=> (S)-Methylmalonate semialdehyde. (S)-3-Hydroxyisobutyrate + NAD+ <=> (S)-Methylmalonate semialdehyde + NADH + H+ (R05066, EC 1.1.1.31). Catalysed by 3-hydroxyisobutyrate dehydrogenase: mmsB (PSH57_25120).
  (S)-Methylmalonate semialdehyde <=> Propanoyl-CoA. (S)-Methylmalonate semialdehyde + CoA + NAD+ <=> Propanoyl-CoA + CO2 + NADH + H+ (R00935, EC 1.2.1.27). Catalysed by malonate-semialdehyde dehydrogenase (acetylating) / methylmalonate-semialdehyde dehydrogenase: PSH57_16490, PSH57_25125, PSH57_25190.
  (S)-Methylmalonate semialdehyde <=> L-3-Aminoisobutanoate. L-Alanine + (S)-Methylmalonate semialdehyde <=> Pyruvate + L-3-Aminoisobutanoate (R04187, EC 2.6.1.18). Catalysed by beta-alanine--pyruvate transaminase: PSH57_25195.
  2-Methylpropanoyl-CoA <=> [Dihydrolipoyllysine-residue (2-methylpropanoyl)transferase] S-(2-methylpropanoyl)dihydrolipoyllysine. 2-Methylpropanoyl-CoA + Enzyme N6-(dihydrolipoyl)lysine <=> CoA + [Dihydrolipoyllysine-residue (2-methylpropanoyl)transferase] S-(2-methylpropanoyl)dihydrolipoyllysine (R02662, EC 2.3.1.168). Catalysed by 2-oxoisovalerate dehydrogenase E2 component (dihydrolipoyl transacylase): PSH57_16640.
  D-Phenylalanine <=> Phenylpyruvate. D-Phenylalanine + H2O + Quinone <=> Phenylpyruvate + Ammonia + Hydroquinone (R01374, EC 1.4.5.1). Catalysed by D-amino-acid dehydrogenase: dadA (PSH57_28195).
  Phenylpyruvate <=> 2-Hydroxyphenylacetate. Phenylpyruvate + Oxygen <=> 2-Hydroxyphenylacetate + CO2 (R01372, EC 1.13.11.27). Catalysed by 4-hydroxyphenylpyruvate dioxygenase: hppD.
  2-Phenylacetamide <=> Phenylacetic acid. 2-Phenylacetamide + H2O <=> Phenylacetic acid + Ammonia (R02540, EC 3.5.1.4). Catalysed by amidase: PSH57_06030, PSH57_12510, PSH57_13940, PSH57_18030.
  Benzene-1,2,4-triol <=> 2-Maleylacetate. Benzene-1,2,4-triol + Oxygen <=> 2-Maleylacetate (R03891, EC 1.13.11.37). Catalysed by hydroxyquinol 1,2-dioxygenase: PSH57_10915.
  Benzene-1,2,4-triol <=> 3-Hydroxy-cis,cis-muconate. Benzene-1,2,4-triol + Oxygen <=> 3-Hydroxy-cis,cis-muconate (R04061, EC 1.13.11.37). Catalysed by hydroxyquinol 1,2-dioxygenase: PSH57_10915.
  L-Phenylalanine <=> N-Acetyl-L-phenylalanine. Acetyl-CoA + L-Phenylalanine <=> CoA + N-Acetyl-L-phenylalanine (R00693, EC 2.3.1.53). Catalysed by L-phenylalanine/L-methionine N-acetyltransferase: PSH57_15830.
  L-Phenylalanine <=> 2-Phenylacetamide. L-Phenylalanine + Oxygen <=> 2-Phenylacetamide + CO2 (R00698, EC 1.11.1.21). Catalysed by catalase-peroxidase: katG (PSH57_03725).
  L-Phenylalanine <=> L-Tyrosine. Tetrahydrobiopterin + L-Phenylalanine + Oxygen <=> Dihydrobiopterin + L-Tyrosine + H2O (R01795, EC 1.14.16.1). Catalysed by phenylalanine-4-hydroxylase: phhA (PSH57_21035).
  4-Hydroxyphenylacetate <=> 3,4-Dihydroxyphenylacetate. 4-Hydroxyphenylacetate + Oxygen + NADH + H+ <=> 3,4-Dihydroxyphenylacetate + NAD+ + H2O (R02698, EC 1.14.14.9). Catalysed by 4-hydroxyphenylacetate 3-hydroxylase, reductase component: PSH57_18370; 4-hydroxyphenylacetate 3-monooxygenase: PSH57_18375.
  Mandelonitrile <=> Prunasin. Prunasin + H2O <=> Mandelonitrile + D-Glucose (R02558, EC 3.2.1.21). Catalysed by beta-glucosidase: bglX (PSH57_21960).
  Prunasin <=> Amygdalin. Prunasin + D-Glucose <=> Amygdalin + H2O (R02985, EC 3.2.1.21). Catalysed by beta-glucosidase: bglX.
  Quercetin <=> Isoquercitrin. Isoquercitrin + H2O <=> Quercetin + beta-D-Glucose (R13065, EC 3.2.1.21). Catalysed by beta-glucosidase: bglX.
  Feruloyl-CoA <=> 4-Hydroxy-3-methoxyphenyl-beta-hydroxypropanoyl-CoA. Feruloyl-CoA + H2O <=> 4-Hydroxy-3-methoxyphenyl-beta-hydroxypropanoyl-CoA (R05772, EC 4.1.2.61). Catalysed by feruloyl-CoA hydratase/lyase: PSH57_10865, PSH57_15025.
  4-Hydroxy-3-methoxyphenyl-beta-hydroxypropanoyl-CoA <=> 4-Hydroxy-3-methoxy-benzaldehyde. 4-Hydroxy-3-methoxyphenyl-beta-hydroxypropanoyl-CoA <=> 4-Hydroxy-3-methoxy-benzaldehyde + Acetyl-CoA (R05773, EC 4.1.2.61). Catalysed by feruloyl-CoA hydratase/lyase: PSH57_10865, PSH57_15025.
  4-Hydroxy-3-methoxy-benzaldehyde <=> Vanillate. 4-Hydroxy-3-methoxy-benzaldehyde + NAD+ + H2O <=> Vanillate + NADH + H+ (R05699, EC 1.2.1.67). Catalysed by vanillin dehydrogenase: PSH57_10870, PSH57_15020.
  Ferulate <=> Feruloyl-CoA. Ferulate + CoA + ATP <=> Feruloyl-CoA + Products of ATP breakdown (R05744, EC 6.2.1.34). Catalysed by trans-feruloyl-CoA synthase: PSH57_10875, PSH57_15015.
  4-Coumaryl alcohol <=> p-Hydroxyphenyl lignin (R04007, EC 1.11.1.21). Catalysed by catalase-peroxidase: katG.
  Coniferyl alcohol <=> Guaiacyl lignin (R02596, EC 1.11.1.21). Catalysed by catalase-peroxidase: katG.
  Sinapyl alcohol <=> Syringyl lignin (R03919, EC 1.11.1.21). Catalysed by catalase-peroxidase: katG.
  Itaconate <=> Itaconyl-CoA. ATP + Itaconate + CoA <=> ADP + Orthophosphate + Itaconyl-CoA (R02404, EC 6.2.1.5). Catalysed by succinyl-CoA synthetase alpha subunit: sucD.
  2-Deoxy-5-keto-D-gluconic acid 6-phosphate <=> 2-Deoxy-5-keto-D-gluconic acid. 2-Deoxy-5-keto-D-gluconic acid + ATP <=> 2-Deoxy-5-keto-D-gluconic acid 6-phosphate + ADP (R05661, EC 2.7.1.92). Catalysed by 5-dehydro-2-deoxygluconokinase: iolC (PSH57_16505).
  GTP <=> GMP. GTP + H2O <=> GMP + Diphosphate (R00426, EC 3.6.1.9). Catalysed by nucleoside triphosphate diphosphatase: mazG.
  GTP <=> Guanosine 3'-diphosphate 5'-triphosphate. ATP + GTP <=> AMP + Guanosine 3'-diphosphate 5'-triphosphate (R00429, EC 2.7.6.5). Catalysed by GTP pyrophosphokinase: relA (PSH57_06980); GTP diphosphokinase / guanosine-3',5'-bis(diphosphate) 3'-diphosphatase: spoT (PSH57_28325).
  Guanosine 3'-diphosphate 5'-triphosphate <=> Guanosine 3',5'-bis(diphosphate). Guanosine 3'-diphosphate 5'-triphosphate + H2O <=> Guanosine 3',5'-bis(diphosphate) + Orthophosphate (R03409, EC 3.6.1.11, 3.6.1.40). Catalysed by exopolyphosphatase / guanosine-5'-triphosphate,3'-diphosphate pyrophosphatase: ppx (PSH57_27770).
  Guanosine 3',5'-bis(diphosphate) <=> GDP. Guanosine 3',5'-bis(diphosphate) + H2O <=> GDP + Diphosphate (R00336, EC 3.1.7.2). Catalysed by GTP diphosphokinase / guanosine-3',5'-bis(diphosphate) 3'-diphosphatase: spoT.
  GDP <=> GTP. GTP + Pyruvate <=> GDP + Phosphoenolpyruvate (R00430, EC 2.7.1.40). Catalysed by pyruvate kinase: pyk.
  GTP <=> 3',5'-Cyclic GMP. GTP <=> 3',5'-Cyclic GMP + Diphosphate (R00434, EC 4.6.1.1). Catalysed by adenylate cyclase, class 1: PSH57_27915.
  Guanine <=> GMP. GMP + Diphosphate <=> Guanine + 5-Phospho-alpha-D-ribose 1-diphosphate (R01229, EC 2.4.2.22, 2.4.2.8). Catalysed by hypoxanthine phosphoribosyltransferase: PSH57_24010; xanthine phosphoribosyltransferase: PSH57_28165.
  Xanthine <=> Xanthosine 5'-phosphate. Xanthosine 5'-phosphate + Diphosphate <=> Xanthine + 5-Phospho-alpha-D-ribose 1-diphosphate (R02142, EC 2.4.2.22, 2.4.2.8). Catalysed by hypoxanthine phosphoribosyltransferase: PSH57_24010; xanthine phosphoribosyltransferase: PSH57_28165.
  Xanthosine 5'-phosphate <=> Xanthosine. Xanthosine 5'-phosphate + H2O <=> Xanthosine + Orthophosphate (R02719, EC 3.1.3.5). Catalysed by 5'-nucleotidase: PSH57_20150; 5'/3'-nucleotidase: surE.
  Xanthosine <=> Xanthine. Xanthosine + Orthophosphate <=> Xanthine + alpha-D-Ribose 1-phosphate (R02297, EC 2.4.2.1). Catalysed by purine/pyrimidine-nucleoside phosphorylase: PSH57_19900.
  dGTP <=> dGMP. dGTP + H2O <=> dGMP + Diphosphate (R01855, EC 3.6.1.-). Catalysed by XTP/dITP diphosphohydrolase: rdgB (PSH57_27130).
  dGTP <=> Deoxyguanosine. dGTP + H2O <=> Deoxyguanosine + Triphosphate (R01856, EC 3.1.5.1). Catalysed by dGTPase: PSH57_20000.
  Deoxyguanosine <=> dGMP. dGMP + H2O <=> Deoxyguanosine + Orthophosphate (R01968, EC 3.1.3.5). Catalysed by 5'-nucleotidase: PSH57_20150; 5'/3'-nucleotidase: surE.
  GTP <=> dGTP. GTP + Formate <=> dGTP + CO2 + H2O (R11633, EC 1.1.98.6). Catalysed by ribonucleoside-triphosphate reductase (formate): PSH57_13755.
  Dihydrofolate <=> Folate. Dihydrofolate + NAD+ <=> Folate + NADH + H+ (R02235, EC 1.5.1.3). Catalysed by dihydrofolate reductase: PSH57_27295.
  Folate <=> Tetrahydrofolate. Tetrahydrofolate + 2 NAD+ <=> Folate + 2 NADH + 2 H+ (R00937, EC 1.5.1.3). Catalysed by dihydrofolate reductase: PSH57_27295.
  Tetrahydrofolate <=> 10-Formyltetrahydrofolate. 10-Formyltetrahydrofolate + H2O <=> Formate + Tetrahydrofolate (R00944, EC 3.5.1.10). Catalysed by formyltetrahydrofolate deformylase: purU (PSH57_05805), purU (PSH57_17120), purU (PSH57_17175), purU (PSH57_26555).
  Folinic acid <=> 5,10-Methenyltetrahydrofolate. ATP + Folinic acid + H+ <=> ADP + Orthophosphate + 5,10-Methenyltetrahydrofolate (R02301, EC 6.3.3.2). Catalysed by 5-formyltetrahydrofolate cyclo-ligase: PSH57_27675.
  Tetrahydrofolate <=> 10-Formyltetrahydrofolate. L-Methionyl-tRNA + 10-Formyltetrahydrofolate <=> Tetrahydrofolate + N-Formylmethionyl-tRNA (R03940, EC 2.1.2.9). Catalysed by methionyl-tRNA formyltransferase: fmt (PSH57_00390).
  Tetrahydrofolate <=> 5,10-Methenyltetrahydrofolate. 5'-Phosphoribosylglycinamide + 5,10-Methenyltetrahydrofolate + H2O <=> 5'-Phosphoribosyl-N-formylglycinamide + Tetrahydrofolate (R04326, EC 2.1.2.2). Catalysed by phosphoribosylglycinamide formyltransferase 1: purN.
  Folate <=> Tetrahydrofolate. Tetrahydrofolate + 2 NADP+ <=> Folate + 2 NADPH + 2 H+ (R00940, EC 1.5.1.3). Catalysed by dihydrofolate reductase: PSH57_27295.
  Dihydrofolate <=> Folate. Dihydrofolate + NADP+ <=> Folate + NADPH + H+ (R02236, EC 1.5.1.3). Catalysed by dihydrofolate reductase: PSH57_27295.
  Thiosulfate <=> Sulfite. Thiosulfate + Cyanide ion <=> Sulfite + Thiocyanate (R01931, EC 2.8.1.1). Catalysed by thiosulfate/3-mercaptopyruvate sulfurtransferase: rhdA, PSH57_27210; thiosulfate sulfurtransferase: glpE (PSH57_26255).
  P1,P4-Bis(5'-adenosyl)tetraphosphate <=> ADP. P1,P4-Bis(5'-adenosyl)tetraphosphate + H2O <=> 2 ADP (R00125, EC 3.6.1.41). Catalysed by bis(5'-nucleosyl)-tetraphosphatase (symmetrical): PSH57_26250.
  AMP <=> Adenine. AMP + H2O <=> Adenine + D-Ribose 5-phosphate (R00182, EC 3.2.2.4). Catalysed by AMP nucleosidase: amn (PSH57_03680); pyrimidine/purine-5'-nucleotide nucleosidase: ppnN (PSH57_16900).
  Adenosine <=> Adenine. Adenosine + Orthophosphate <=> Adenine + alpha-D-Ribose 1-phosphate (R01561, EC 2.4.2.1). Catalysed by purine-nucleoside/S-methyl-5'-thioadenosine phosphorylase / adenosine deaminase: pgeF; purine/pyrimidine-nucleoside phosphorylase: PSH57_19900.
  AMP <=> Adenine. AMP + Diphosphate <=> Adenine + 5-Phospho-alpha-D-ribose 1-diphosphate (R00190, EC 2.4.2.7). Catalysed by adenine phosphoribosyltransferase: PSH57_19585.
  ATP <=> AMP. ATP + H2O <=> AMP + Diphosphate (R00087, EC 3.6.1.9). Catalysed by nucleoside triphosphate diphosphatase: mazG.
  ATP <=> 3',5'-Cyclic AMP. ATP <=> 3',5'-Cyclic AMP + Diphosphate (R00089, EC 4.6.1.1). Catalysed by adenylate cyclase, class 1: PSH57_27915.
  3',5'-Cyclic AMP <=> AMP. 3',5'-Cyclic AMP + H2O <=> AMP (R00191, EC 3.1.4.53). Catalysed by 3',5'-cyclic-AMP phosphodiesterase: cpdA (PSH57_02680), PSH57_14575.
  dATP <=> dADP. dATP + Pyruvate <=> dADP + Phosphoenolpyruvate (R01138, EC 2.7.1.40). Catalysed by pyruvate kinase: pyk.
  dADP <=> dAMP. ATP + dAMP <=> ADP + dADP (R01547, EC 2.7.4.3). Catalysed by adenylate kinase: adk.
  dAMP <=> Deoxyadenosine. dAMP + H2O <=> Deoxyadenosine + Orthophosphate (R02088, EC 3.1.3.5). Catalysed by 5'-nucleotidase: PSH57_20150; 5'/3'-nucleotidase: surE.
  ATP <=> dATP. ATP + Formate <=> dATP + CO2 + H2O (R11634, EC 1.1.98.6). Catalysed by ribonucleoside-triphosphate reductase (formate): PSH57_13755.
  L-Methionine <=> L-Methionine S-oxide. L-Methionine + Thioredoxin disulfide + H2O <=> L-Methionine S-oxide + Thioredoxin (R02025, EC 1.8.4.14). Catalysed by L-methionine (R)-S-oxide reductase: PSH57_20020.
  Cob(I)yrinate a,c diamide <=> Adenosyl cobyrinate a,c diamide. Cob(I)yrinate a,c diamide + ATP <=> Adenosyl cobyrinate a,c diamide + Triphosphate (R05220, EC 2.5.1.17). Catalysed by cob(I)alamin adenosyltransferase: PSH57_05865; cob(I)alamin adenosyltransferase: cobO.
  1-(5'-Phosphoribosyl)-5-amino-4-imidazolecarboxamide <=> 5-Amino-4-imidazolecarboxyamide. 1-(5'-Phosphoribosyl)-5-amino-4-imidazolecarboxamide + Diphosphate <=> 5-Amino-4-imidazolecarboxyamide + 5-Phospho-alpha-D-ribose 1-diphosphate (R04378, EC 2.4.2.7). Catalysed by adenine phosphoribosyltransferase: PSH57_19585.
  Hypoxanthine <=> Adenine. Adenine + H2O <=> Hypoxanthine + Ammonia (R01244, EC 3.5.4.2). Catalysed by adenine deaminase: PSH57_25265.
  IMP <=> Hypoxanthine. IMP + Diphosphate <=> Hypoxanthine + 5-Phospho-alpha-D-ribose 1-diphosphate (R01132, EC 2.4.2.8). Catalysed by hypoxanthine phosphoribosyltransferase: PSH57_24010.
  Dimethylallyl diphosphate <=> tRNA containing 6-isopentenyladenosine. Dimethylallyl diphosphate + tRNA adenine <=> Diphosphate + tRNA containing 6-isopentenyladenosine (R01122, EC 2.5.1.75). Catalysed by tRNA dimethylallyltransferase: miaA (PSH57_02800).
  3-Methyl-2-oxobutanoic acid <=> L-Valine. L-Valine + H2O + NAD+ <=> 3-Methyl-2-oxobutanoic acid + Ammonia + NADH + H+ (R01434, EC 1.4.1.9). Catalysed by leucine dehydrogenase: PSH57_04720.
  3-Methyl-2-oxobutanoic acid <=> [Dihydrolipoyllysine-residue (2-methylpropanoyl)transferase] S-(2-methylpropanoyl)dihydrolipoyllysine. 3-Methyl-2-oxobutanoic acid + Enzyme N6-(lipoyl)lysine <=> [Dihydrolipoyllysine-residue (2-methylpropanoyl)transferase] S-(2-methylpropanoyl)dihydrolipoyllysine + CO2 (R01701, EC 1.2.4.4). Catalysed by 2-oxoisovalerate dehydrogenase E1 component subunit alpha: PSH57_16630; 2-oxoisovalerate dehydrogenase E1 component subunit beta: PSH57_16635.
  2-Oxobutanoate <=> 2-(alpha-Hydroxypropyl)thiamine diphosphate. 2-Oxobutanoate + Thiamin diphosphate <=> 2-(alpha-Hydroxypropyl)thiamine diphosphate + CO2 (R10996, EC 1.2.4.4). Catalysed by 2-oxoisovalerate dehydrogenase E1 component subunit alpha: PSH57_16630; 2-oxoisovalerate dehydrogenase E1 component subunit beta: PSH57_16635.
  2-(alpha-Hydroxypropyl)thiamine diphosphate <=> Enzyme N6-(S-propyldihydrolipoyl)lysine. 2-(alpha-Hydroxypropyl)thiamine diphosphate + Enzyme N6-(lipoyl)lysine <=> Enzyme N6-(S-propyldihydrolipoyl)lysine + Thiamin diphosphate (R10997, EC 1.2.4.4). Catalysed by 2-oxoisovalerate dehydrogenase E1 component subunit alpha: PSH57_16630; 2-oxoisovalerate dehydrogenase E1 component subunit beta: PSH57_16635.
  (S)-3-Methyl-2-oxopentanoic acid <=> L-Isoleucine. L-Isoleucine + NAD+ + H2O <=> (S)-3-Methyl-2-oxopentanoic acid + Ammonia + NADH + H+ (R02196, EC 1.4.1.9). Catalysed by leucine dehydrogenase: PSH57_04720.
  (S)-3-Methyl-2-oxopentanoic acid <=> [Dihydrolipoyllysine-residue (2-methylpropanoyl)transferase] S-(2-methylbutanoyl)dihydrolipoyllysine. (S)-3-Methyl-2-oxopentanoic acid + Enzyme N6-(lipoyl)lysine <=> [Dihydrolipoyllysine-residue (2-methylpropanoyl)transferase] S-(2-methylbutanoyl)dihydrolipoyllysine + CO2 (R04225, EC 1.2.4.4). Catalysed by 2-oxoisovalerate dehydrogenase E1 component subunit alpha: PSH57_16630; 2-oxoisovalerate dehydrogenase E1 component subunit beta: PSH57_16635.
  (S)-2-Methylbutanoyl-CoA <=> [Dihydrolipoyllysine-residue (2-methylpropanoyl)transferase] S-(2-methylbutanoyl)dihydrolipoyllysine. (S)-2-Methylbutanoyl-CoA + Enzyme N6-(dihydrolipoyl)lysine <=> CoA + [Dihydrolipoyllysine-residue (2-methylpropanoyl)transferase] S-(2-methylbutanoyl)dihydrolipoyllysine (R03174, EC 2.3.1.168). Catalysed by 2-oxoisovalerate dehydrogenase E2 component (dihydrolipoyl transacylase): PSH57_16640.
  alpha-D-Glucose <=> D-Fructose (R00878, EC 5.3.1.5). Catalysed by xylose isomerase: xylA (PSH57_16345).
  D-Fructose <=> D-Fructose 6-phosphate. ATP + D-Fructose <=> ADP + D-Fructose 6-phosphate (R00760, EC 2.7.1.4). Catalysed by fructokinase: PSH57_14055.
  D-Fructose 1-phosphate <=> Glycerone phosphate. D-Fructose 1-phosphate <=> Glycerone phosphate + D-Glyceraldehyde (R02568, EC 4.1.2.13). Catalysed by fructose-bisphosphate aldolase, class II: fba.
  D-Fructose 1-phosphate <=> D-Fructose 1,6-bisphosphate. ATP + D-Fructose 1-phosphate <=> ADP + D-Fructose 1,6-bisphosphate (R13203, EC 2.7.1.56). Catalysed by 1-phosphofructokinase: pfkB (PSH57_04185).
  D-Fructose <=> D-Fructose 1-phosphate. Protein N(pi)-phospho-L-histidine + D-Fructose <=> Protein histidine + D-Fructose 1-phosphate (R03232, EC 2.7.1.202). Catalysed by fructose PTS system EIIBC or EIIC component: PSH57_04190.
  alpha-D-Glucose <=> beta-D-Glucose (R01602, EC 5.1.3.3). Catalysed by aldose 1-epimerase: PSH57_10030, PSH57_14315, PSH57_16620.
  beta-D-Glucose <=> beta-D-Glucose 6-phosphate. ATP + beta-D-Glucose <=> ADP + beta-D-Glucose 6-phosphate (R01600, EC 2.7.1.2). Catalysed by glucokinase: PSH57_22380.
  CTP <=> CMP. CTP + H2O <=> CMP + Diphosphate (R00515, EC 3.6.1.9, 3.6.1.-). Catalysed by nucleoside triphosphate diphosphatase: mazG; nucleoside triphosphate pyrophosphatase: PSH57_04385.
  CMP <=> Cytosine. CMP + H2O <=> Cytosine + D-Ribose 5-phosphate (R00510, EC 3.2.2.10). Catalysed by pyrimidine/purine-5'-nucleotide nucleosidase: ppnN.
  CMP <=> Cytidine. CMP + H2O <=> Cytidine + Orthophosphate (R00511, EC 3.1.3.5). Catalysed by 5'-nucleotidase: PSH57_20150; 5'/3'-nucleotidase: surE.
  Uracil <=> Cytosine. Cytosine + H2O <=> Uracil + Ammonia (R00974, EC 3.5.4.1). Catalysed by cytosine/creatinine deaminase: codA (PSH57_08830).
  Cytidine <=> Cytosine. Cytidine + Orthophosphate <=> Cytosine + alpha-D-Ribose 1-phosphate (R02296, EC 2.4.2.2). Catalysed by purine/pyrimidine-nucleoside phosphorylase: PSH57_19900.
  CDP <=> CMP. ATP + CMP <=> ADP + CDP (R00512, EC 2.7.4.25). Catalysed by CMP/dCMP kinase: cmk (PSH57_20475).
  dCTP <=> dUTP. dCTP + H2O <=> dUTP + Ammonia (R02325, EC 3.5.4.13). Catalysed by dCTP deaminase: dcd (PSH57_22705).
  dUDP <=> dUMP. ATP + dUMP <=> ADP + dUDP (R02098, EC 2.7.4.9). Catalysed by dTMP kinase: tmk.
  dUTP <=> UTP. UTP + Formate <=> dUTP + CO2 + H2O (R11635, EC 1.1.98.6). Catalysed by ribonucleoside-triphosphate reductase (formate): PSH57_13755.
  CTP <=> dCTP. CTP + Formate <=> dCTP + CO2 + H2O (R11636, EC 1.1.98.6). Catalysed by ribonucleoside-triphosphate reductase (formate): PSH57_13755.
  L-Serine <=> Dehydroalanine. L-Serine <=> Dehydroalanine + H2O (R00590, EC 4.3.1.17). Catalysed by L-serine dehydratase: PSH57_06085, PSH57_26710.
  L-Serine <=> 5,10-Methylenetetrahydromethanopterin. L-Serine + 5,6,7,8-Tetrahydromethanopterin <=> 5,10-Methylenetetrahydromethanopterin + Glycine + H2O (R09099, EC 2.1.2.1). Catalysed by glycine hydroxymethyltransferase: PSH57_03765, PSH57_24770, PSH57_26580.
  D-Glycerate <=> 2-Hydroxy-3-oxopropanoate. D-Glycerate + NAD+ <=> 2-Hydroxy-3-oxopropanoate + NADH + H+ (R01745, EC 1.1.1.60). Catalysed by 2-hydroxy-3-oxopropionate reductase: PSH57_07535.
  D-Glycerate <=> 2-Hydroxy-3-oxopropanoate. D-Glycerate + NADP+ <=> 2-Hydroxy-3-oxopropanoate + NADPH + H+ (R01747, EC 1.1.1.60). Catalysed by 2-hydroxy-3-oxopropionate reductase: PSH57_07535.
  N-Acetyl-D-glucosamine <=> N-Acetyl-alpha-D-glucosamine 1-phosphate. N-Acetyl-D-glucosamine + ATP <=> N-Acetyl-alpha-D-glucosamine 1-phosphate + ADP (R08968, EC 2.7.1.162, 2.7.1.-). Catalysed by N-acetylmuramate 1-kinase: PSH57_26215.
  Chitobiose <=> N-Acetyl-D-glucosamine. Chitobiose + H2O <=> 2 N-Acetyl-D-glucosamine (R00022, EC 3.2.1.52). Catalysed by beta-N-acetylhexosaminidase: nagZ (PSH57_09090).
  Uroporphyrinogen I <=> Coproporphyrinogen I. Uroporphyrinogen I <=> Coproporphyrinogen I + 4 CO2 (R04972, EC 4.1.1.37). Catalysed by uroporphyrinogen decarboxylase: hemE.
  Protoporphyrin <=> Magnesium protoporphyrin. ATP + Protoporphyrin + Magnesium cation + H2O <=> ADP + Orthophosphate + Magnesium protoporphyrin + 2 H+ (R03877, EC 6.6.1.1). Catalysed by magnesium chelatase subunit I: PSH57_10360.
  Heme <=> Heme O. Heme + H2O + trans,trans-Farnesyl diphosphate <=> Heme O + Diphosphate (R07411, EC 2.5.1.141). Catalysed by heme o synthase: cyoE (PSH57_00530), cyoE (PSH57_04810).
  Heme O <=> Heme A. Heme O + H2O + 2 Acceptor <=> Heme A + 2 Reduced acceptor (R07412, EC 1.17.99.9). Catalysed by heme a synthase: PSH57_00535.
  Hydroxyproline <=> L-1-Pyrroline-3-hydroxy-5-carboxylate. Hydroxyproline + NAD+ <=> L-1-Pyrroline-3-hydroxy-5-carboxylate + NADH + H+ (R03291, EC 1.5.1.2). Catalysed by pyrroline-5-carboxylate reductase: PSH57_17965, proC.
  Hydroxyproline <=> L-1-Pyrroline-3-hydroxy-5-carboxylate. Hydroxyproline + NADP+ <=> L-1-Pyrroline-3-hydroxy-5-carboxylate + NADPH + H+ (R03293, EC 1.5.1.2). Catalysed by pyrroline-5-carboxylate reductase: PSH57_17965, proC.
  alpha-D-Ribose 1-phosphate <=> D-Ribose 5-phosphate (R01057, EC 5.4.2.2). Catalysed by phosphoglucomutase: pgm.
  UMP <=> UTP. UTP + H2O <=> UMP + Diphosphate (R00662, EC 3.6.1.9, 3.6.1.-). Catalysed by nucleoside triphosphate diphosphatase: mazG; nucleoside triphosphate pyrophosphatase: PSH57_04385; UTP pyrophosphatase: PSH57_26790.
  UMP <=> Uridine. UMP + H2O <=> Uridine + Orthophosphate (R00963, EC 3.1.3.5). Catalysed by 5'-nucleotidase: PSH57_20150; 5'/3'-nucleotidase: surE.
  UMP <=> Uracil. UMP + Diphosphate <=> Uracil + 5-Phospho-alpha-D-ribose 1-diphosphate (R00966, EC 2.4.2.9). Catalysed by uracil phosphoribosyltransferase: upp (PSH57_24015); pyrimidine operon attenuation protein / uracil phosphoribosyltransferase: pyrR (PSH57_27070).
  UMP <=> Uracil. UMP + H2O <=> Uracil + D-Ribose 5-phosphate (R12955, EC 3.2.2.10). Catalysed by pyrimidine/purine-5'-nucleotide nucleosidase: ppnN.
  Riboflavin <=> FMN. FMN + H2O <=> Riboflavin + Orthophosphate (R00548, EC 3.1.3.102). Catalysed by FMN hydrolase / 5-amino-6-(5-phospho-D-ribitylamino)uracil phosphatase: PSH57_27960.
  Thiamin diphosphate <=> Thiamin monophosphate. Thiamin diphosphate + H2O <=> Thiamin monophosphate + Orthophosphate (R00615, EC 3.6.1.-). Catalysed by ribosome biogenesis GTPase / thiamine phosphate phosphatase: rsgA.
  Thiamin diphosphate <=> Thiamin triphosphate. Thiamin diphosphate + ADP <=> Thiamin triphosphate + AMP (R11319, EC 2.7.4.3). Catalysed by adenylate kinase: adk.
  Inositol 1-phosphate <=> myo-Inositol. Inositol 1-phosphate + H2O <=> myo-Inositol + Orthophosphate (R01185, EC 3.1.3.25). Catalysed by myo-inositol-1(or 4)-monophosphatase: suhB.
  myo-Inositol <=> 2,4,6/3,5-Pentahydroxycyclohexanone. myo-Inositol + NAD+ <=> 2,4,6/3,5-Pentahydroxycyclohexanone + NADH + H+ (R01183, EC 1.1.1.18). Catalysed by myo-inositol 2-dehydrogenase / D-chiro-inositol 1-dehydrogenase: PSH57_11820, PSH57_16475.
  2,4,6/3,5-Pentahydroxycyclohexanone <=> 3D-3,5/4-Trihydroxycyclohexane-1,2-dione. 2,4,6/3,5-Pentahydroxycyclohexanone <=> 3D-3,5/4-Trihydroxycyclohexane-1,2-dione + H2O (R02782, EC 4.2.1.44). Catalysed by inosose dehydratase: iolE (PSH57_16500).
  3D-3,5/4-Trihydroxycyclohexane-1,2-dione <=> 5-Deoxy-D-glucuronate. 3D-3,5/4-Trihydroxycyclohexane-1,2-dione + H2O <=> 5-Deoxy-D-glucuronate (R08603, EC 3.7.1.22). Catalysed by 3D-(3,5/4)-trihydroxycyclohexane-1,2-dione acylhydrolase (decyclizing): iolD (PSH57_16480).
  5-Deoxy-D-glucuronate <=> 2-Deoxy-5-keto-D-gluconic acid (R08503, EC 5.3.1.30). Catalysed by 5-deoxy-glucuronate isomerase: iolB (PSH57_16495).
  Menaquinone <=> Menaquinol. Menaquinone + H+ + NADH <=> Menaquinol + NAD+ (R02964, EC 1.6.5.2). Catalysed by NAD(P)H dehydrogenase (quinone): PSH57_14930; NAD(P)H dehydrogenase (quinone): wrbA (PSH57_06935).
  4-Hydroxybenzoate <=> 3,4-Dihydroxybenzoate. 4-Hydroxybenzoate + Oxygen + NADPH + H+ <=> 3,4-Dihydroxybenzoate + NADP+ + H2O (R01298, EC 1.14.13.2). Catalysed by p-hydroxybenzoate 3-monooxygenase: pobA (PSH57_22465).
  2-Polyprenyl-6-methoxyphenol <=> 2-Polyprenyl-6-methoxy-1,4-benzoquinone. 2-Polyprenyl-6-methoxyphenol + Oxygen <=> 2-Polyprenyl-6-methoxy-1,4-benzoquinone + H2O (R08773, EC 1.14.13.-). Catalysed by 2-octaprenyl-6-methoxyphenol hydroxylase: ubiH.
  2-Polyprenyl-6-methoxy-1,4-benzoquinone <=> 2-Polyprenyl-3-methyl-6-methoxy-1,4-benzoquinone. 2-Polyprenyl-6-methoxy-1,4-benzoquinone + S-Adenosyl-L-methionine <=> 2-Polyprenyl-3-methyl-6-methoxy-1,4-benzoquinone + S-Adenosyl-L-homocysteine (R08774). Catalysed by demethylmenaquinone methyltransferase / 2-methoxy-6-polyprenyl-1,4-benzoquinol methylase: ubiE.
